1305786.3 (emmamglass/ProbioticsAndWomensHealth): Porphyrin and chlorophyll metabolism
Organism: Kingella kingae KK12
22 reactions and 26 genes.
The model file names no subsystems; reactions are grouped by the subsystem or pathway that their identifiers have in BiGG, VMH, KEGG or MetaCyc, so a group may be only a fragment of its pathway.
The model names genes by KEGG entries, such as fpr:FP2_02770. These are probably homologs, not this organism's own genes.

- Cobalt-precorrin 5B + S-Adenosyl-L-methionine ⇌ Cobalt-precorrin 6 + S-Adenosyl-homocysteine + H+ in the cytosol. S-Adenosyl-L-Methionine:Cobalt-Precorrin-5B (C1)-Methyltransferase (EC 2.1.1.195), encoded by fpr:FP2_02770 or pth:PTH_0951 or fpa:FPR_29210.
- 2 S-Adenosyl-L-methionine + UroporphyrinogenIII ⇌ Precorrin 2 + 2 S-Adenosyl-homocysteine + H+ in the cytosol. Uroporphyrinogen Methyltransferase (EC 2.1.1.107), encoded by kki:KKKWG1_0989.
- Precorrin 4 + S-Adenosyl-L-methionine ⇌ Precorrin 5 + S-Adenosyl-homocysteine + H+ in the cytosol. S-adenosyl-L-methionine:precorrin-4 C11 methyltransferase (EC 2.1.1.133), encoded by pdu:PDUR_10140.
- Cobalt-precorrin 4 + S-Adenosyl-L-methionine ⇌ Cobalt-precorrin 5 + S-Adenosyl-homocysteine in the cytosol. Precorrin-4 C11-Methyltransferase (EC 2.1.1.133), encoded by pdu:PDUR_10140.
- Divinylprotochlorophyllide + NADPH + H+ ⇌ Protochlorophyllide + NADP in the cytosol. chlorophyllide-a:NADP+ oxidoreductase (EC 1.3.1.75), encoded by red:roselon_00803.
- H2O + ATP + H+ + Protochlorophyllide ⇌ ADP + Phosphate + Chlorophyllide in the cytosol. Atp-Dependent Ferredoxin:Protochlorophyllide-A 7,8-Oxidoreductase (EC 1.18.-.-, 1.3.7.7), encoded by paa:Paes_2027.
- Chlorophyllide + NADP ⇌ Divinyl chlorophyllide a + NADPH + H+ in the cytosol. 4VCR (EC 1.3.1.75), encoded by red:roselon_00803.
- O2 + 4 H+ + 4 Fe2+ ⇌ 4 fe3 + 2 H2O in the cytosol. Ferroxidase, Iron Ii:Oxygen Oxidoreductase (EC 1.16.3.1), encoded by kki:KKKWG1_1496 or shum:STHU_50010 or kki:KKKWG1_1497.
- L-Glutamate1-semialdehyde ⇌ 5-Aminolevulinate in the cytosol. (S)-4-Amino-5-oxopentanoate 4,5-aminomutase (EC 5.4.3.8), encoded by kki:KKKWG1_0310 or nfa:NFA_14400.
- 2 5-Aminolevulinate → 2 H2O + H+ + Porphobilinogen in the cytosol. 5-Aminolevulinate hydro-lyase(adding 5-aminolevulinate and (EC 4.2.1.24), encoded by kki:KKKWG1_0433.
- 4 Porphobilinogen + H2O → Hydroxymethylbilane + 4 NH3 in the cytosol. (4-[2-carboxyethyl]-3-[carboxymethyl]pyrrol-2-yl)methyltransferase (hydrolysing) (EC 2.5.1.61, 4.3.1.8), encoded by kki:KKKWG1_1867.
- Hydroxymethylbilane ⇌ UroporphyrinogenIII + H2O in the cytosol. Hydroxymethylbilane hydro-lyase(cyclizing) (EC 4.2.1.75), encoded by kki:KKKWG1_0990.
- 4 H+ + UroporphyrinogenIII → 4 CO2 + CoproporphyrinogenIII in the cytosol. Uroporphyrinogen Iii Decarboxylase (EC 4.1.1.37), encoded by kki:KKKWG1_1093.
- 2 S-Adenosyl-L-methionine + CoproporphyrinogenIII ⇌ 2 L-Methionine + ProtoporphyrinogenIX + 2 5'-Deoxyadenosine + 2 CO2 in the cytosol. Coproporphyrinogen-Iii:S-Adenosyl-L-Methionine Oxidoreductase(Decarboxylating) (EC 1.3.98.3, 1.3.99.22), encoded by sti:Sthe_2394 or kki:KKKWG1_0979 or afla:FHG64_11775.
- 3 O2 + 2 ProtoporphyrinogenIX ⇌ 6 H2O + 2 Protoporphyrin in the cytosol. Protoporphyrinogen-IX:oxygen oxidoreductase (EC 1.3.3.4), no gene assigned.
- Protoporphyrin + Fe2+ ⇌ Heme + 2 H+ in the cytosol. FCLT (EC 4.99.1.1), encoded by kki:KKKWG1_1590.
- Mg + H2O + ATP + Protoporphyrin ⇌ Mg-protoporphyrin IX + ADP + Phosphate + 3 H+ in the cytosol. Magnesium-protoporphyrin IX chelatase (EC 6.6.1.1), encoded by mka:MK0192 or nsr:NS506_06356.
- Co2+ + Hydrogenobyrinate diamide + H2O + ATP ⇌ Cob(II)yrinate diamide + ADP + Phosphate + 5 H+ in the cytosol. Hydrogenobyrinic-Acid-A,C-Diamide:Cobalt Cobalt-Ligase (Adp-Forming) (EC 6.6.1.2), encoded by xba:C7S18_23995.
- UroporphyrinogenI + 4 H+ → CoproporphyrinogenI + 4 CO2 in the cytosol. RXN-10642 (EC 4.1.1.37), encoded by kki:KKKWG1_1093.
- Sirohydrochlorin + Co2+ ⇌ Cobalt-precorrin 2 + 2 H+ in the cytosol. Anaerobic Cobalt Chelatase (EC 4.99.1.3), encoded by kal:KALB_1452.
- Dimethylbenzimidazole + Nicotinate ribonucleotide ⇌ H+ + Niacin + alpha-Ribazole 5'-phosphate in the cytosol. CobT (EC 2.4.2.21), encoded by bpsa:BBU_1201.
- alpha-Ribazole 5'-phosphate + H2O → alpha-Ribazole + Phosphate in the cytosol. alpha-ribazole 5-phosphate phosphatase (EC 3.1.3.73), encoded by kre:GWK63_00375.

Genes: sti:Sthe_2394, kki:KKKWG1_0979, afla:FHG64_11775, fpr:FP2_02770, pth:PTH_0951, fpa:FPR_29210, kki:KKKWG1_1590, kki:KKKWG1_1867, kki:KKKWG1_0990, kre:GWK63_00375, red:roselon_00803, mka:MK0192, nsr:NS506_06356, kki:KKKWG1_0433, kki:KKKWG1_1496, shum:STHU_50010, kki:KKKWG1_1497, paa:Paes_2027, kki:KKKWG1_0310, nfa:NFA_14400, kki:KKKWG1_0989, xba:C7S18_23995, kki:KKKWG1_1093, pdu:PDUR_10140, kal:KALB_1452, bpsa:BBU_1201